AGORA2 Escherichia coli KTE28: Sulfur metabolism
Organism: Escherichia coli KTE28
15 reactions and 21 genes.

1. S-Alkyl-L-cysteine S-oxide alkyl-sulfenate-lyase (ACOASL)
   S-Alkyl-L-cysteine S-oxide <-> 2-aminoacrylic acid + Alkyl sulfenate  (cytosol)
   Genes: WEO_RS07245

2. Adenosine phosphosulfate reductase (Menaquinol) (APSRmq), EC 1.8.4.8
   Menaquinol 8 + Phosphoadenosine phosphosulfate -> 2 H+ + Menaquinone 8 + adenosine 3,5-bismonophosphate(4-) + Sulfite  (cytosol)
   Genes: 1169347.3.3096_12.peg

3. 3-Phosphoadenylylsulfate:triglucosyl-1-O-alkyl-2-O-acylglycerol 6-sulfotransferase (TGAAGST)
   alpha-D-Glucosyl-1,6-alpha-D-glucosyl-1,6-alpha-D-glucosyl-1,3-1-O- alkyl-2-O-acylglycerol + Phosphoadenosine phosphosulfate <-> 6-Sulfo-alpha-D-glucosyl-1,6-alpha-D-glucosyl-1,6-alpha-D-glucosyl- 1,3-1-O-alkyl-2-O-acylglycerol + H+ + adenosine 3,5-bismonophosphate(4-)  (cytosol)
   Genes: WP_001527712.1

4. sulfite reductase (NADPH2) (SULRi), EC 1.8.1.2
   5 H+ + 3 NADPH + Sulfite -> 3 H2O + Hydrogen sulfide + 3 NADP+  (cytosol)
   Genes: 1169347.3.3097_14.peg or 1169347.3.3098_15.peg

5. Thiosulfate thiol sulfurtransferase (TSULST)
   2 Reduced glutathione + thiosulfate(2-) <-> Oxidized glutathione + Hydrogen sulfide + Sulfite  (cytosol)
   Genes: WP_000144570.1

6. Thiosulfate Sulfurtransferase (THSFST), EC 2.8.1.1
   hydrogen cyanide + thiosulfate(2-) <-> H+ + Sulfite + thiocyanate  (cytosol)
   Genes: WEO_RS05230

7. thiol-containing-reductant:hydroperoxide oxidoreductase (H2O2OR)
   2 Aryl thiol + Hydroperoxide <-> H2O + alcohol + Oxidized thiol-containing reductant (R-S-S-R)  (cytosol)
   Genes: WP_001068682.1

8. 2-mercaptoethanesulfonate,acetoacetate:NADP+ oxidoreductase (MESAAOR)
   Acetoacetate + Coenzyme M + NADP+ <-> CO2 + NADPH + 2-(2-Oxopropylthio)ethanesulfonate  (cytosol)
   Genes: WP_024186894.1

9. S-Methyl-3-phospho-1-thio-D-glycerate phosphohydrolase (MPTGPH)
   H2O + S-Methyl-3-phospho-1-thio-D-glycerate <-> H+ + S-Methyl-1-thio-D-glycerate + phosphate  (cytosol)
   Genes: WP_001031711.1 or WEO_RS05420

10. Sulfoacetaldehyde acetyltransferase (SACALDACT), EC 2.3.3.15
   phosphate + Sulfoacetaldehyde -> Acetyl phosphate + H+ + Sulfite  (cytosol)
   Genes: WP_001285909.1 or WEO_RS21255

11. Sulfate adenyltransferase (SADT2), EC 2.7.7.4
   ATP + GTP + H2O + sulfate -> 5-adenylyl sulfate(2-) + GDP + phosphate + Diphosphate  (cytosol)
   Genes: WEO_RS08670 and (WP_000372392.1 or WEO_RS08665)

12. Taurine dioxygenase (TAUDO), EC 1.14.11.17
   2-Oxoglutarate + O2 + Taurine -> Aminoacetaldehyde + CO2 + H+ + Sulfite + Succinate  (cytosol)
   Genes: WEO_RS21175

13. FMN-dependent monooxygenase taurine (TFMO2)
   Reduced FMN + O2 + Taurine -> Aminoacetaldehyde + FMN + H2O + H+ + Sulfite  (cytosol)
   Genes: WEO_RS18650 or WP_000055987.1

14. AMP,sulfite:thioredoxin-disulfide oxidoreductase(adenosine-5-phosphosulfate-forming) (PAAMOR), EC 1.8.4.10
   H2O + Phosphoadenosine phosphosulfate + Reduced thioredoxin -> AMP + 2 H+ + phosphate + Sulfite + Oxidized thioredoxin  (cytosol)
   Genes: WEO_RS08650 and unknown gene

15. Thioredoxin reductase (EC 1.8.1.9) (TRDRr)
   H+ + NADPH + Oxidized thioredoxin <-> NADP+ + Reduced thioredoxin  (cytosol)
   Genes: WEO_RS18865

Genes: WEO_RS07245, 1169347.3.3096_12.peg, WP_001068682.1, WP_024186894.1, WP_001031711.1, WEO_RS05420, WEO_RS08650, WP_001285909.1, WEO_RS21255, WEO_RS08670, WP_000372392.1, WEO_RS08665, 1169347.3.3097_14.peg, 1169347.3.3098_15.peg, WEO_RS21175, WEO_RS18650, WP_000055987.1, WP_001527712.1, WEO_RS05230, WEO_RS18865, WP_000144570.1